Pathway: Non-homologous end-joining - Pseudomonas aeruginosa RP73
KEGG pathway prp03450
Organism: Pseudomonas aeruginosa RP73 (Prokaryotes > Bacteria > other Gammaproteobacteria > Pseudomonas)
Derived from the reference map by orthology, which does not show that the pathway is active here.
Class: Genetic Information Processing > Replication and repair

Genes:
* M062_11150: DNA repair protein [K10979]
* ligD (M062_11085): ATP-dependent DNA ligase [K01971; EC 6.5.1.1]
